Peptidoglycan biosynthesis in an organism or community that the file does not name
Subsystem of CACIA_model_kbase (C-CoMP-STC/GEM-utilities), a genome-scale metabolic model of an organism or community that the file does not name. It holds 7 reactions and 6 genes.
The model file names no subsystems; reactions are grouped by the subsystem or pathway that their identifiers have in BiGG, VMH, KEGG or MetaCyc, so a group may be only a fragment of its pathway.

- Bactoprenyl diphosphate + H2O ⇌ H+ + Phosphate + Undecaprenylphosphate in the cytosol. Undecaprenyl-diphosphate phosphohydrolase (EC 3.6.1.27), encoded by kb|g.220339.CDS.3143. Rhea 28095, 28097; KEGG R05627; MetaNetX MNXR134586, MNXR109723.
- UDP-N-acetylmuramoyl-L-alanyl-D-glutamyl-6-carboxy-L-lysyl-D-alanyl- D-alanine + Undecaprenylphosphate ⇌ Undecaprenyl-diphospho-N-acetylmuramoyl-L-alanyl-D-glutamyl-meso-2-6-diaminopimeloyl-D-alanyl-D-alanine + UMP in the cytosol. UDPMurAc(oyl-L-Ala-D-gamma-Glu-L-Lys-D-Ala-D-Ala):undecaprenyl- (EC 2.7.8.13), encoded by kb|g.220339.CDS.1398 and kb|g.220339.CDS.1397. Rhea 28387, 28389; KEGG R05630; MetaNetX MNXR139385, MNXR142080.
- UDPMurAc(oyl-L-Ala-D-gamma-Glu-L-Lys-D-Ala-D-Ala) + Undecaprenylphosphate ⇌ UMP + MurAc(oyl-L-Ala-D-gamma-Glu-L-Lys-D-Ala-D-Ala)-diphospho- undecaprenol in the cytosol. UDPMurAc(oyl-L-Ala-D-gamma-Glu-L-Lys-D-Ala-D-Ala):undecaprenyl- (EC 2.7.8.13), encoded by kb|g.220339.CDS.1398 and kb|g.220339.CDS.1397. KEGG R05629; MetaNetX MNXR109724, MNXR132731.
- MurAc(oyl-L-Ala-D-gamma-Glu-L-Lys-D-Ala-D-Ala)-diphospho- undecaprenol + UDP-N-acetylglucosamine ⇌ UDP + Undecaprenyl-diphospho-N-acetylmuramoyl-(N-acetylglucosamine)-L-alanyl-gamma-D-glutamyl-L-lysyl-D-alanyl-D-alanine in the cytosol. UDP-N-acetylglucosamine-N-acetylmuramyl-(pentapeptide)pyrophosphoryl-undecaprenol N-acetylglucosamine transferase (EC 2.4.1.227), encoded by kb|g.220339.CDS.3766. Rhea 23195; KEGG R05662; MetaNetX MNXR105036.
- ATP + NH3 + Undecaprenyl-diphospho-N-acetylmuramoyl-(N-acetylglucosamine)-L-alanyl-gamma-D-glutamyl-L-lysyl-D-alanyl-D-alanine ⇌ H+ + Phosphate + Undecaprenyl-diphospho-N-acetylmuramoyl-(N-acetylglucosamine)-L-alanyl-D-isoglutaminyl-L-lysyl-D-alanyl-D-alanine + ADP in the cytosol. Undecaprenyl-diphospho-N-acetylmuramoyl-(N-acetylglucosamine)- (EC 6.3.5.-), encoded by kb|g.220339.CDS.2820 and kb|g.220339.CDS.1419. KEGG R05030; MetaNetX MNXR100253.
- Undecaprenyl-diphospho-N-acetylmuramoyl-L-alanyl-D-glutamyl-meso-2-6-diaminopimeloyl-D-alanyl-D-alanine + UDP-N-acetylglucosamine ⇌ UDP + Undecaprenyl-diphospho-N-acetylmuramoyl--N-acetylglucosamine-L-ala-D-glu-meso-2-6-diaminopimeloyl-D-ala-D-ala in the cytosol. UDP-N-acetylglucosamine-N-acetylmuramyl-(pentapeptide)pyrophosphoryl-undecaprenol N-acetylglucosamine transferase (EC 2.4.1.227), encoded by kb|g.220339.CDS.3766. Rhea 31230; KEGG R05032; MetaNetX MNXR139325, MNXR105037.
- ATP + NH3 + Undecaprenyl-diphospho-N-acetylmuramoyl--N-acetylglucosamine-L-ala-D-glu-meso-2-6-diaminopimeloyl-D-ala-D-ala ⇌ H+ + Phosphate + Undecaprenyl-diphospho-N-acetylmuramoyl-(N-acetylglucosamine)-L-alanyl-D-glutaminyl-meso-2,6-diaminopimeloyl-D-alanyl-D-alanine + ADP in the cytosol. Undecaprenyl-diphospho-N-acetylmuramoyl-(N-acetylglucosamine)- (EC 6.3.1.2), encoded by kb|g.220339.CDS.2820 and kb|g.220339.CDS.1419. MetaNetX MNXR100254.

Genes: kb|g.220339.CDS.2820, kb|g.220339.CDS.1419, kb|g.220339.CDS.3143, kb|g.220339.CDS.3766, kb|g.220339.CDS.1398, kb|g.220339.CDS.1397